One subsystem of AGORA 1.03 Capnocytophaga sputigena ATCC 33612, a genome-scale metabolic model of Capnocytophaga sputigena ATCC 33612: 114 reactions and 13 genes.

- 1-acyl-sn-glycerol 3-phosphate(2-) + Dodecanoyl-ACP (n-C12:0ACP) → acyl carrier protein + 1,2-didodecanoyl-sn-glycerol 3-phosphate in the cytosol. 1-tetradecanoyl-sn-glycerol 3-phosphate O-acyltransferase (n-C12:0) (EC 2.3.1.51), encoded by g.2243.peg.131.
- 2-methylbutanoyl-CoA(4-) + acyl carrier protein ⇌ 2-methylbutanoyl-ACP,2-methylbutyryl-ACP + CoA in the cytosol. 2-methylbutanoyl-CoA[acyl-carrier-protein] transferase, encoded by g.2243.peg.2108.
- 14-methyl-hexa-decanoyl-ACP + CoA ⇌ acyl carrier protein + fa12coa,Anteiso-C17:0 CoA Anteisoheptadecanoyl-CoA in the cytosol. 14-methyl-hexa-decanoyl-ACP[acyl-carrier-protein] transferase, encoded by g.2243.peg.2108.
- 12-methyl-tetra-decanoyl-ACP + CoA ⇌ acyl carrier protein + fa4coa,Anteiso-C15:0 CoA Anteisopentadecanoyl-CoA in the cytosol. 12-methyl-tetra-decanoyl-ACP[acyl-carrier-protein] transferase, encoded by g.2243.peg.2108.
- acyl carrier protein + isobutyryl-CoA(4-) ⇌ 2-methylpropionyl-ACP,isobutyryl-ACP + CoA in the cytosol. 2-methylpropionyl-CoA[acyl-carrier-protein] transferase, encoded by g.2243.peg.2108.
- 14-methyl-pentadecanoyl-ACP + CoA ⇌ acyl carrier protein + fa6coa,Iso-C16:0 CoA Isohexadecanoyl-CoA in the cytosol. 14-methyl-pentadecanoyl-ACP[acyl-carrier-protein] transferase, encoded by g.2243.peg.2108.
- 15-methyl-hexa-decanoyl-ACP + CoA ⇌ acyl carrier protein + fa11coa, Iso-C17:0 CoA Isoheptadecanoyl-CoA in the cytosol. 15-methyl-hexa-decanoyl-ACP[acyl-carrier-protein] transferase, encoded by g.2243.peg.2108.
- 13-methyl-tetra-decanoyl-ACP + CoA ⇌ acyl carrier protein + fa3coa,Iso-C15:0 CoA Isopentadecanoyl-CoA in the cytosol. 13-methyl-tetra-decanoyl-ACP[acyl-carrier-protein] transferase, encoded by g.2243.peg.2108.
- 12-methyl-tridecanoyl-ACP + CoA ⇌ acyl carrier protein + fa1coa,Iso-C14:0 CoA Isotetradecanoyl-CoA in the cytosol. 12-methyl-tridecanoyl-ACP[acyl-carrier-protein] transferase, encoded by g.2243.peg.2108.
- acyl carrier protein + Isovaleryl-CoA ⇌ 3-methylbutanoyl-ACP,isovaleryl-ACP + CoA in the cytosol. 3-methylbutanoyl-CoA[acyl-carrier-protein] transferase, encoded by g.2243.peg.2108.
- CoA + Palmitoyl-ACP (n-C16:0ACP) ⇌ acyl carrier protein + Palmitoyl-CoA (n-C16:0CoA) in the cytosol. hexadecanoyl-ACP[acyl-carrier-protein] transferase, encoded by g.2243.peg.2108.
- CoA + Octadecanoyl-ACP (n-C18:0ACP) ⇌ acyl carrier protein + Stearoyl-CoA (n-C18:0CoA) in the cytosol. stearyl-ACP[acyl-carrier-protein] transferase, encoded by g.2243.peg.2108.
- CoA + Myristoyl-ACP (n-C14:0ACP) ⇌ acyl carrier protein + Tetradecanoyl-CoA (n-C14:0CoA) in the cytosol. tetradecanoyl-ACP[acyl-carrier-protein] transferase, encoded by g.2243.peg.2108.
- 1-tetradecanoyl-sn-glycerol 3-phosphate + Tetradecanoyl-CoA (n-C14:0CoA) → CoA + 1,2-ditetradecanoyl-sn-glycerol 3-phosphate in the cytosol. myristoyl-1-acylglycerol-3-phosphate O-acyltransferase, encoded by g.2243.peg.131.
- CTP + H+ + 1,2-ditetradecanoyl-sn-glycerol 3-phosphate → CDP-1,2-ditetradecanoylglycerol + Diphosphate in the cytosol. CDP-diacylglycerol synthetase (n-C14:0) (EC 2.7.7.41), encoded by g.2243.peg.1239 or g.2243.peg.331.
- CDP-1,2-ditetradecanoylglycerol + Glycerol 3-phosphate → CMP + H+ + Phosphatidylglycerophosphate (ditetradecanoyl, n-C14:0) in the cytosol. Phosphatidylglycerol synthase (n-C14:0), encoded by g.2243.peg.164.
- CDP-1,2-ditetradecanoylglycerol + L-serine → CMP + H+ + phosphatidylserine (ditetradecanoyl, n-C14:0) in the cytosol. Phosphatidylserine syntase (n-C14:0), encoded by g.2243.peg.2608.
- H+ + phosphatidylserine (ditetradecanoyl, n-C14:0) → CO2 + phosphatidylethanolamine (ditetradecanoyl, n-C14:0) in the cytosol. Phosphatidylserine decarboxylase (n-C14:0), encoded by g.2243.peg.1947.
- 1-octadecanoyl-sn-glycerol 3-phosphate + Stearoyl-CoA (n-C18:0CoA) → CoA + 1,2-dioctadecanoyl-sn-glycerol 3-phosphate in the cytosol. stearoyl-1-acylglycerol-3-phosphate O-acyltransferase, encoded by g.2243.peg.131.
- CTP + H+ + 1,2-dioctadecanoyl-sn-glycerol 3-phosphate → CDP-1,2-dioctadecanoylglycerol + Diphosphate in the cytosol. CDP-diacylglycerol synthetase (n-C18:0) (EC 2.7.7.41), encoded by g.2243.peg.331 or g.2243.peg.1239.
- CDP-1,2-dioctadecanoylglycerol + Glycerol 3-phosphate → CMP + H+ + Phosphatidylglycerophosphate (dioctadecanoyl, n-C18:0) in the cytosol. Phosphatidylglycerol synthase (n-C18:0) (EC 2.7.8.5), encoded by g.2243.peg.164.
- H2O + Phosphatidylglycerophosphate (dioctadecanoyl, n-C18:0) → Phosphatidylglycerol (dioctadecanoyl, n-C18:0) + phosphate in the cytosol. phosphatidylglycerol phosphate phosphatase (n-C18:0) (EC 3.1.3.27), no gene assigned.
- 2 Phosphatidylglycerol (dioctadecanoyl, n-C18:0) ⇌ cardiolipin (tetraoctadecanoyl, n-C18:0) + Glycerol in the cytosol. stearoyl-cardiolipin synthase, encoded by unknown gene.
- 2 Phosphatidylglycerol (14-methyl-hexadecanoyl, anteiso-C17) ⇌ cardiolipin (14-methyl-hexadecanoyl, anteiso-C17) + Glycerol in the cytosol. anteisoheptadecanoyl-cardiolipin synthase, encoded by unknown gene.
- 2 Phosphatidylglycerol (15-methyl-hexadecanoyl, iso-C17) ⇌ cardiolipin (15-methyl-hexadecanoyl, iso-C17) + Glycerol in the cytosol. isoheptadecanoyl-cardiolipin synthase, encoded by unknown gene.
- CDP-1,2-dioctadecanoylglycerol + L-serine → CMP + H+ + phosphatidylserine (dioctadecanoyl, n-C18:0) in the cytosol. Phosphatidylserine syntase (n-C18:0) (EC 2.7.8.8), encoded by g.2243.peg.2608.
- H+ + phosphatidylserine (dioctadecanoyl, n-C18:0) → CO2 + phosphatidylethanolamine (dioctadecanoyl, n-C18:0) in the cytosol. Phosphatidylserine decarboxylase (n-C18:0) (EC 4.1.1.65), encoded by g.2243.peg.1947.
- H2O + 1,2-dioctadecanoyl-sn-glycerol 3-phosphate → 1,2-Diacyl-sn-glycerol (dioctadecanoyl, n-C18:0) + phosphate in the cytosol. Phosphatidate phosphatase (n-C18:0), no gene assigned.
- 1,2-Diacyl-sn-glycerol (dioctadecanoyl, n-C18:0) + ATP → ADP + H+ + 1,2-dioctadecanoyl-sn-glycerol 3-phosphate in the cytosol. diacylglycerol kinase (n-C18:0), encoded by g.2243.peg.1007.
- 1-hexadecanoyl-sn-glycerol 3-phosphate + Palmitoyl-CoA (n-C16:0CoA) → CoA + 1,2-dihexadecanoyl-sn-glycerol 3-phosphate in the cytosol. palmitoyl-1-acylglycerol-3-phosphate O-acyltransferase, encoded by g.2243.peg.131.
- CTP + H+ + 1,2-dihexadecanoyl-sn-glycerol 3-phosphate → CDP-1,2-dihexadecanoylglycerol + Diphosphate in the cytosol. CDP-diacylglycerol synthetase (n-C16:0) (EC 2.7.7.41), encoded by g.2243.peg.1239 or g.2243.peg.331.
- CDP-1,2-dihexadecanoylglycerol + Glycerol 3-phosphate → CMP + H+ + Phosphatidylglycerophosphate (dihexadecanoyl, n-C16:0) in the cytosol. Phosphatidylglycerol synthase (n-C16:0) (EC 2.7.8.5), encoded by g.2243.peg.164.
- CDP-1,2-dihexadecanoylglycerol + L-serine → CMP + H+ + phosphatidylserine (dihexadecanoyl, n-C16:0) in the cytosol. Phosphatidylserine syntase (n-C16:0) (EC 2.7.8.8), encoded by g.2243.peg.2608.
- H+ + phosphatidylserine (dihexadecanoyl, n-C16:0) → CO2 + phosphatidylethanolamine (dihexadecanoyl, n-C16:0) in the cytosol. Phosphatidylserine decarboxylase (n-C16:0) (EC 4.1.1.65), encoded by g.2243.peg.1947.
- 1-isotetradecanoyl-sn-glycerol 3-phosphate (12-methyl-tridecanoyl, iso-C14) + fa1coa,Iso-C14:0 CoA Isotetradecanoyl-CoA → CoA + H+ + 1,2-diisotetradecanoyl-sn-glycerol 3-phosphate (12-methyl-tridecanoyl, iso-C14) in the cytosol. isotetradecanoyl-1-acylglycerol-3-phosphate O-acyltransferase, encoded by g.2243.peg.131.
- CTP + H+ + 1,2-diisotetradecanoyl-sn-glycerol 3-phosphate (12-methyl-tridecanoyl, iso-C14) → CDP-1,2-diisotetradecanoylglycerol (12-methyl-tridecanoyl, iso-C14) + Diphosphate in the cytosol. isotetradecanoyl-phosphatidate cytidylyltransferase, encoded by g.2243.peg.331 or g.2243.peg.1239.
- CDP-1,2-diisotetradecanoylglycerol (12-methyl-tridecanoyl, iso-C14) + Glycerol 3-phosphate → CMP + H+ + Phosphatidylglycerophosphate (12-methyltridecanoyl, iso-C14) in the cytosol. isotetradecanoyl-CDPdiacylglycerolsn-glycerol-3-phosphate 3-phosphatidyltransferase, encoded by g.2243.peg.164.
- CDP-1,2-diisotetradecanoylglycerol (12-methyl-tridecanoyl, iso-C14) + L-serine → CMP + H+ + Phosphatidylserine (12-methyl-tridecanoyl, iso-C14) in the cytosol. isotetradecanoyl-CDPdiacylglycerol-serine O-phosphatidyltransferase, encoded by g.2243.peg.2608.
- H+ + Phosphatidylserine (12-methyl-tridecanoyl, iso-C14) → CO2 + Phosphatidylethanolamine (12-methyl-tridecanoyl, iso-C14) in the cytosol. isotetradecanoyl-phosphatidylserine decarboxylase, encoded by g.2243.peg.1947.
- 1-isopentadecanoyl-sn-glycerol 3-phosphate (13-methyl-tetradecanoyl, iso-C15) + fa3coa,Iso-C15:0 CoA Isopentadecanoyl-CoA → CoA + H+ + 1,2-diisopentadecanoyl-sn-glycerol 3-phosphate (13-methyl-tetradecanoyl, iso-C15) in the cytosol. isopentadecanoyl-1-acylglycerol-3-phosphate O-acyltransferase, encoded by g.2243.peg.131.
- CTP + H+ + 1,2-diisopentadecanoyl-sn-glycerol 3-phosphate (13-methyl-tetradecanoyl, iso-C15) → CDP-1,2-diisopentadecanoylglycerol (13-methyl-tetradecanoyl, iso-C15) + Diphosphate in the cytosol. isopentadecanoyl-phosphatidate cytidylyltransferase, encoded by g.2243.peg.1239 or g.2243.peg.331.
- CDP-1,2-diisopentadecanoylglycerol (13-methyl-tetradecanoyl, iso-C15) + Glycerol 3-phosphate → CMP + H+ + Phosphatidylglycerophosphate (13-methyltetradecanoyl, iso-C15) in the cytosol. isopentadecanoyl-CDPdiacylglycerolsn-glycerol-3-phosphate 3-phosphatidyltransferase, encoded by g.2243.peg.164.
- CDP-1,2-diisopentadecanoylglycerol (13-methyl-tetradecanoyl, iso-C15) + L-serine → CMP + H+ + Phosphatidylserine (13-methyl-tetradecanoyl, iso-C15) in the cytosol. isopentadecanoyl-CDPdiacylglycerol-serine O-phosphatidyltransferase, encoded by g.2243.peg.2608.
- H+ + Phosphatidylserine (13-methyl-tetradecanoyl, iso-C15) → CO2 + Phosphatidylethanolamine (13-methyl-tetradecanoyl, iso-C15) in the cytosol. isopentadecanoyl-phosphatidylserine decarboxylase, encoded by g.2243.peg.1947.
- 1-isoheptadecanoyl-sn-glycerol 3-phosphate (15-methyl-hexadecanoyl, iso-C17) + fa11coa, Iso-C17:0 CoA Isoheptadecanoyl-CoA → CoA + 1,2-diisoheptadecanoyl-sn-glycerol 3-phosphate (15-methyl-hexadecanoyl, iso-C17) in the cytosol. isoheptadecanoyl-1-acylglycerol-3-phosphate O-acyltransferase, encoded by g.2243.peg.131.
- CTP + H+ + 1,2-diisoheptadecanoyl-sn-glycerol 3-phosphate (15-methyl-hexadecanoyl, iso-C17) → CDP-1,2-diisoheptadecanoylglycerol (15-methyl-hexadecanoyl, iso-C17) + Diphosphate in the cytosol. isoheptadecanoyl-phosphatidate cytidylyltransferase, encoded by g.2243.peg.1239 or g.2243.peg.331.
- CDP-1,2-diisoheptadecanoylglycerol (15-methyl-hexadecanoyl, iso-C17) + Glycerol 3-phosphate → CMP + H+ + Phosphatidylglycerophosphate (15-methyl-hexadecanoyl, iso-C17) in the cytosol. isoheptadecanoyl-CDPdiacylglycerolsn-glycerol-3-phosphate 3-phosphatidyltransferase, encoded by g.2243.peg.164.
- H2O + Phosphatidylglycerophosphate (15-methyl-hexadecanoyl, iso-C17) → Phosphatidylglycerol (15-methyl-hexadecanoyl, iso-C17) + phosphate in the cytosol. isoheptadecanoyl-Phosphatidylglycerophosphate phosphohydrolase, encoded by unknown gene.
- CDP-1,2-diisoheptadecanoylglycerol (15-methyl-hexadecanoyl, iso-C17) + L-serine → CMP + H+ + Phosphatidylserine (15-methyl-hexadecanoyl, iso-C17) in the cytosol. isoheptadecanoyl-CDPdiacylglycerol-serine O-phosphatidyltransferase, encoded by g.2243.peg.2608.
- H+ + Phosphatidylserine (15-methyl-hexadecanoyl, iso-C17) → CO2 + Phosphatidylethanolamine (15-methyl-hexadecanoyl, iso-C17) in the cytosol. isoheptadecanoyl-phosphatidylserine decarboxylase, encoded by g.2243.peg.1947.
- H2O + 1,2-diisoheptadecanoyl-sn-glycerol 3-phosphate (15-methyl-hexadecanoyl, iso-C17) → 1,2-Diisoheptadecanoyl-sn-glycerol + phosphate in the cytosol. isoheptadecanoyl-phosphatidic acid phosphatase, no gene assigned.
- 1,2-Diisoheptadecanoyl-sn-glycerol + ATP → ADP + H+ + 1,2-diisoheptadecanoyl-sn-glycerol 3-phosphate (15-methyl-hexadecanoyl, iso-C17) in the cytosol. isoheptadecanoyl-Diacylglycerol kinase, encoded by g.2243.peg.1007.
- Glycerol 3-phosphate + fa11coa, Iso-C17:0 CoA Isoheptadecanoyl-CoA → 1-isoheptadecanoyl-sn-glycerol 3-phosphate (15-methyl-hexadecanoyl, iso-C17) + CoA in the cytosol. isoheptadecanoyl-glycerol-3-phosphate O-acyltransferase, encoded by unknown gene.
- 1-isohexadecanoyl-sn-glycerol 3-phosphate (14-methyl-pentadecanoyl, iso-C16) + fa6coa,Iso-C16:0 CoA Isohexadecanoyl-CoA → CoA + H+ + 1,2-diisohexadecanoyl-sn-glycerol 3-phosphate (14-methyl-pentadecanoyl, iso-C16) in the cytosol. isohexadecanoyl-1-acylglycerol-3-phosphate O-acyltransferase, encoded by g.2243.peg.131.
- CTP + H+ + 1,2-diisohexadecanoyl-sn-glycerol 3-phosphate (14-methyl-pentadecanoyl, iso-C16) → CDP-1,2-diisohexadecanoylglycerol (14-methyl-pentadecanoyl, iso-C16) + Diphosphate in the cytosol. isohexadecanoyl-phosphatidate cytidylyltransferase, encoded by g.2243.peg.1239 or g.2243.peg.331.
- CDP-1,2-diisohexadecanoylglycerol (14-methyl-pentadecanoyl, iso-C16) + Glycerol 3-phosphate → CMP + H+ + Phosphatidylglycerophosphate (14-methylpentadecanoyl, iso-C16) in the cytosol. isohexadecanoyl-CDPdiacylglycerolsn-glycerol-3-phosphate 3-phosphatidyltransferase, encoded by g.2243.peg.164.
- CDP-1,2-diisohexadecanoylglycerol (14-methyl-pentadecanoyl, iso-C16) + L-serine → CMP + H+ + Phosphatidylserine (14-methyl-pentadecanoyl, iso-C16) in the cytosol. isohexadecanoyl-CDPdiacylglycerol-serine O-phosphatidyltransferase, encoded by g.2243.peg.2608.
- H+ + Phosphatidylserine (14-methyl-pentadecanoyl, iso-C16) → CO2 + Phosphatidylethanolamine (14-methyl-pentadecanoyl, iso-C16) in the cytosol. isohexadecanoyl-phosphatidylserine decarboxylase, encoded by g.2243.peg.1947.
- 1-anteisopentadecanoyl-sn-glycerol 3-phosphate (12-methyl-tetradecanoyl, anteiso-C15) + fa4coa,Anteiso-C15:0 CoA Anteisopentadecanoyl-CoA → CoA + H+ + 1,2-dianteisopentadecanoyl-sn-glycerol 3-phosphate (12-methyl-tetradecanoyl, anteiso-C15) in the cytosol. anteisopentadecanoyl-1-acylglycerol-3-phosphate O-acyltransferase, encoded by g.2243.peg.131.
- CTP + H+ + 1,2-dianteisopentadecanoyl-sn-glycerol 3-phosphate (12-methyl-tetradecanoyl, anteiso-C15) → CDP-1,2-dianteisopentadecanoylglycerol (12-methyl-tetradecanoyl, anteiso-C15) + Diphosphate in the cytosol. anteisopentadecanoyl-phosphatidate cytidylyltransferase, encoded by g.2243.peg.1239 or g.2243.peg.331.
- CDP-1,2-dianteisopentadecanoylglycerol (12-methyl-tetradecanoyl, anteiso-C15) + Glycerol 3-phosphate → CMP + H+ + Phosphatidylglycerophosphate (12-methyl-tetradecanoyl, anteiso-C15) in the cytosol. anteisopentadecanoyl-CDPdiacylglycerolsn-glycerol-3-phosphate 3-phosphatidyltransferase, encoded by g.2243.peg.164.
- CDP-1,2-dianteisopentadecanoylglycerol (12-methyl-tetradecanoyl, anteiso-C15) + L-serine → CMP + H+ + Phosphatidylserine (12-methyl-tetradecanoyl, anteiso-C15) in the cytosol. anteisopentadecanoyl-CDPdiacylglycerol-serine O-phosphatidyltransferase, encoded by g.2243.peg.2608.
- H+ + Phosphatidylserine (12-methyl-tetradecanoyl, anteiso-C15) → CO2 + Phosphatidylethanolamine (12-methyl-tetradecanoyl, anteiso-C15) in the cytosol. anteisopentadecanoyl-phosphatidylserine decarboxylase, encoded by g.2243.peg.1947.
- 1-anteisoheptadecanoyl-sn-glycerol 3-phosphate (14-methyl-hexadecanoyl, anteiso-C17) + fa12coa,Anteiso-C17:0 CoA Anteisoheptadecanoyl-CoA → CoA + 1,2-dianteisoheptadecanoyl-sn-glycerol 3-phosphate (14-methyl-hexadecanoyl, anteiso-C17) in the cytosol. anteisoheptadecanoyl-1-acylglycerol-3-phosphate O-acyltransferase, encoded by g.2243.peg.131.
- CTP + H+ + 1,2-dianteisoheptadecanoyl-sn-glycerol 3-phosphate (14-methyl-hexadecanoyl, anteiso-C17) → CDP-1,2-dianteisoheptadecanoylglycerol (14-methyl-hexadecanoyl, anteiso-C17) + Diphosphate in the cytosol. anteisoheptadecanoyl-phosphatidate cytidylyltransferase, encoded by g.2243.peg.1239 or g.2243.peg.331.
- CDP-1,2-dianteisoheptadecanoylglycerol (14-methyl-hexadecanoyl, anteiso-C17) + Glycerol 3-phosphate → CMP + H+ + Phosphatidylglycerophosphate (14-methyl-hexadecanoyl, anteiso-C17) in the cytosol. anteisoheptadecanoyl-CDPdiacylglycerolsn-glycerol-3-phosphate 3-phosphatidyltransferase, encoded by g.2243.peg.164.
- H2O + Phosphatidylglycerophosphate (14-methyl-hexadecanoyl, anteiso-C17) → Phosphatidylglycerol (14-methyl-hexadecanoyl, anteiso-C17) + phosphate in the cytosol. anteisoheptadecanoyl-Phosphatidylglycerophosphate phosphohydrolase, encoded by unknown gene.
- CDP-1,2-dianteisoheptadecanoylglycerol (14-methyl-hexadecanoyl, anteiso-C17) + L-serine → CMP + H+ + Phosphatidylserine (14-methyl-hexadecanoyl, anteiso-C17) in the cytosol. anteisoheptadecanoyl-CDPdiacylglycerol-serine O-phosphatidyltransferase, encoded by g.2243.peg.2608.
- H+ + Phosphatidylserine (14-methyl-hexadecanoyl, anteiso-C17) → CO2 + Phosphatidylethanolamine (14-methyl-hexadecanoyl, anteiso-C17) in the cytosol. anteisoheptadecanoyl-phosphatidylserine decarboxylase, encoded by g.2243.peg.1947.
- H2O + 1,2-dianteisoheptadecanoyl-sn-glycerol 3-phosphate (14-methyl-hexadecanoyl, anteiso-C17) → 1,2-Dianteisoheptadecanoyl-sn-glycerol + phosphate in the cytosol. anteisoheptadecanoyl-phosphatidic acid phosphatase, no gene assigned.
- 1,2-Dianteisoheptadecanoyl-sn-glycerol + ATP → ADP + H+ + 1,2-dianteisoheptadecanoyl-sn-glycerol 3-phosphate (14-methyl-hexadecanoyl, anteiso-C17) in the cytosol. anteisoheptadecanoyl-Diacylglycerol kinase, encoded by g.2243.peg.1007.
- fa12coa,Anteiso-C17:0 CoA Anteisoheptadecanoyl-CoA + Glycerol 3-phosphate → 1-anteisoheptadecanoyl-sn-glycerol 3-phosphate (14-methyl-hexadecanoyl, anteiso-C17) + CoA in the cytosol. anteisoheptadecanoyl-glycerol-3-phosphate O-acyltransferase, encoded by unknown gene.
- CTP + H+ + 1,2-didodecanoyl-sn-glycerol 3-phosphate → CDP-1,2-didodecanoylglycerol + Diphosphate in the cytosol. CDP-diacylglycerol synthetase (n-C12:0) (EC 2.7.7.41), encoded by g.2243.peg.1239 or g.2243.peg.331.
- CDP-1,2-didodecanoylglycerol + Glycerol 3-phosphate → CMP + H+ + Phosphatidylglycerophosphate (didodecanoyl, n-C12:0) in the cytosol. Phosphatidylglycerol synthase (n-C12:0) (EC 2.7.8.5), encoded by g.2243.peg.164.
- CDP-1,2-didodecanoylglycerol + L-serine → CMP + H+ + phosphatidylserine (didodecanoyl, n-C12:0) in the cytosol. Phosphatidylserine syntase (n-C12:0) (EC 2.7.8.8), encoded by g.2243.peg.2608.
- H+ + phosphatidylserine (didodecanoyl, n-C12:0) → CO2 + phosphatidylethanolamine (didodecanoyl, n-C12:0) in the cytosol. Phosphatidylserine decarboxylase (n-C12:0) (EC 4.1.1.65), encoded by g.2243.peg.1947.
- 1-tetradec-7-enoyl-sn-glycerol 3-phosphate + cis-tetradec-7-enoyl-[acyl-carrier protein] (n-C14:1) → acyl carrier protein + 1,2-ditetradec-7-enoyl-sn-glycerol 3-phosphate in the cytosol. 1-tetradec-7-enoyl-sn-glycerol 3-phosphate O-acyltransferase (n-C14:1) (EC 2.3.1.51), encoded by g.2243.peg.131.
- CTP + H+ + 1,2-ditetradec-7-enoyl-sn-glycerol 3-phosphate → CDP-1,2-ditetradec-7-enoylglycerol + Diphosphate in the cytosol. CDP-diacylglycerol synthetase (n-C14:1) (EC 2.7.7.41), encoded by g.2243.peg.1239 or g.2243.peg.331.
- CDP-1,2-ditetradec-7-enoylglycerol + Glycerol 3-phosphate → CMP + H+ + Phosphatidylglycerophosphate (ditetradec-7-enoyl, n-C14:1) in the cytosol. Phosphatidylglycerol synthase (n-C14:1), encoded by g.2243.peg.164.
- CDP-1,2-ditetradec-7-enoylglycerol + L-serine → CMP + H+ + phosphatidylserine (ditetradec-7-enoyl, n-C14:1) in the cytosol. Phosphatidylserine syntase (n-C14:1), encoded by g.2243.peg.2608.
- H+ + phosphatidylserine (ditetradec-7-enoyl, n-C14:1) → CO2 + phosphatidylethanolamine (ditetradec-7-enoyl, n-C14:1) in the cytosol. Phosphatidylserine decarboxylase (n-C14:1), encoded by g.2243.peg.1947.
- 1-hexadecanoyl-sn-glycerol 3-phosphate + Palmitoyl-ACP (n-C16:0ACP) → acyl carrier protein + 1,2-dihexadecanoyl-sn-glycerol 3-phosphate in the cytosol. 1-hexadecanoyl-sn-glycerol 3-phosphate O-acyltransferase (n-C16:0) (EC 2.3.1.51), encoded by g.2243.peg.131.
- 1-hexadec-9-enoyl-sn-glycerol 3-phosphate + cis-hexadec-9-enoyl-[acyl-carrier protein] (n-C16:1) → acyl carrier protein + 1,2-dihexadec-9-enoyl-sn-glycerol 3-phosphate in the cytosol. 1-hexadec-7-enoyl-sn-glycerol 3-phosphate O-acyltransferase (n-C16:1) (EC 2.3.1.51), encoded by g.2243.peg.131.
- CTP + H+ + 1,2-dihexadec-9-enoyl-sn-glycerol 3-phosphate → CDP-1,2-dihexadec-9-enoylglycerol + Diphosphate in the cytosol. CDP-diacylglycerol synthetase (n-C16:1) (EC 2.7.7.41), encoded by g.2243.peg.1239 or g.2243.peg.331.
- CDP-1,2-dihexadec-9-enoylglycerol + Glycerol 3-phosphate → CMP + H+ + Phosphatidylglycerophosphate (dihexadec-9-enoyl, n-C16:1) in the cytosol. Phosphatidylglycerol synthase (n-C16:1) (EC 2.7.8.5), encoded by g.2243.peg.164.
- CDP-1,2-dihexadec-9-enoylglycerol + L-serine → CMP + H+ + phosphatidylserine (dihexadec-9-enoyl, n-C16:1) in the cytosol. Phosphatidylserine syntase (n-C16:1) (EC 2.7.8.8), encoded by g.2243.peg.2608.
- H+ + phosphatidylserine (dihexadec-9-enoyl, n-C16:1) → CO2 + phosphatidylethanolamine (dihexadec-9enoyl, n-C16:1) in the cytosol. Phosphatidylserine decarboxylase (n-C16:1) (EC 4.1.1.65), encoded by g.2243.peg.1947.
- 1-octadec-11-enoyl-sn-glycerol 3-phosphate + cis-octadec-11-enoyl-[acyl-carrier protein] (n-C18:1) → acyl carrier protein + 1,2-dioctadec-11-enoyl-sn-glycerol 3-phosphate in the cytosol. 1-octadec-7-enoyl-sn-glycerol 3-phosphate O-acyltransferase (n-C18:1) (EC 2.3.1.51), encoded by g.2243.peg.131.
- CTP + H+ + 1,2-dioctadec-11-enoyl-sn-glycerol 3-phosphate → CDP-1,2-dioctadec-11-enoylglycerol + Diphosphate in the cytosol. CDP-diacylglycerol synthetase (n-C18:1) (EC 2.7.7.41), encoded by g.2243.peg.331 or g.2243.peg.1239.
- CDP-1,2-dioctadec-11-enoylglycerol + Glycerol 3-phosphate → CMP + H+ + Phosphatidylglycerophosphate (dioctadec-11-enoyl, n-C18:1) in the cytosol. Phosphatidylglycerol synthase (n-C18:1) (EC 2.7.8.5), encoded by g.2243.peg.164.
- CDP-1,2-dioctadec-11-enoylglycerol + L-serine → CMP + H+ + phosphatidylserine (dioctadec-11-enoyl, n-C18:1) in the cytosol. Phosphatidylserine syntase (n-C18:1) (EC 2.7.8.8), encoded by g.2243.peg.2608.
- H+ + phosphatidylserine (dioctadec-11-enoyl, n-C18:1) → CO2 + phosphatidylethanolamine (dioctadec-11-enoyl, n-C18:1) in the cytosol. Phosphatidylserine decarboxylase (n-C18:1) (EC 4.1.1.65), encoded by g.2243.peg.1947.
- 1,2-Diacyl-sn-glycerol (didodecanoyl, n-C12:0) + ATP → ADP + H+ + 1,2-didodecanoyl-sn-glycerol 3-phosphate in the cytosol. diacylglycerol kinase (n-C12:0), encoded by g.2243.peg.1007.
- 1,2-Diacyl-sn-glycerol (ditetradecanoyl, n-C14:0) + ATP → ADP + H+ + 1,2-ditetradecanoyl-sn-glycerol 3-phosphate in the cytosol. diacylglycerol kinase (n-C14:0), encoded by g.2243.peg.1007.
- 1,2-Diacyl-sn-glycerol (ditetradec-7-enoyl, n-C14:1) + ATP → ADP + H+ + 1,2-ditetradec-7-enoyl-sn-glycerol 3-phosphate in the cytosol. diacylglycerol kinase (n-C14:1), encoded by g.2243.peg.1007.
- 1,2-Diacyl-sn-glycerol (dihexadecanoyl, n-C16:0) + ATP → ADP + H+ + 1,2-dihexadecanoyl-sn-glycerol 3-phosphate in the cytosol. diacylglycerol kinase (n-C16:0) (EC 2.7.1.107), encoded by g.2243.peg.1007.
- 1,2-Diacyl-sn-glycerol (dihexadec-9-enoyl, n-C16:1) + ATP → ADP + H+ + 1,2-dihexadec-9-enoyl-sn-glycerol 3-phosphate in the cytosol. diacylglycerol kinase (n-C16:1), encoded by g.2243.peg.1007.
- 1,2-Diacyl-sn-glycerol (dioctadec-11-enoyl, n-C18:1) + ATP → ADP + H+ + 1,2-dioctadec-11-enoyl-sn-glycerol 3-phosphate in the cytosol. diacylglycerol kinase (n-C18:1), encoded by g.2243.peg.1007.
- sn-Glycero-3-phosphocholine + H2O → Choline + Glycerol 3-phosphate + H+ in the cytosol. Glycerophosphodiester Phosphodiesterase (Glycerophosphocholine) (EC 3.1.4.2, 3.1.4.46), encoded by g.2243.peg.2393.
- ATP + Choline → ADP + choline phosphate(1-) + H+ in the cytosol. Choline Kinase (EC 2.7.1.32), encoded by g.2243.peg.1678.
- Glycerol 3-phosphate + Myristoyl-ACP (n-C14:0ACP) → 1-tetradecanoyl-sn-glycerol 3-phosphate + acyl carrier protein in the cytosol. glycerol-3-phosphate acyltransferase (C14:0) (EC 2.3.1.15), no gene assigned.
- 1-tetradecanoyl-sn-glycerol 3-phosphate + Myristoyl-ACP (n-C14:0ACP) → acyl carrier protein + 1,2-ditetradecanoyl-sn-glycerol 3-phosphate in the cytosol. 1-tetradecanoyl-sn-glycerol 3-phosphate O-acyltransferase (n-C14:0) (EC 2.3.1.51), encoded by g.2243.peg.131.
- Glycerol 3-phosphate + Octadecanoyl-ACP (n-C18:0ACP) → 1-octadecanoyl-sn-glycerol 3-phosphate + acyl carrier protein in the cytosol. glycerol-3-phosphate acyltransferase (C18:0) (EC 2.3.1.15), no gene assigned.
- 1-octadecanoyl-sn-glycerol 3-phosphate + Octadecanoyl-ACP (n-C18:0ACP) → acyl carrier protein + 1,2-dioctadecanoyl-sn-glycerol 3-phosphate in the cytosol. 1-octadecanoyl-sn-glycerol 3-phosphate O-acyltransferase (n-C18:0) (EC 2.3.1.51), encoded by g.2243.peg.131.
- Glycerol 3-phosphate + NAD+ ⇌ Dihydroxyacetone phosphate + H+ + NADH in the cytosol. Glycerol-3-Phosphate Dehydrogenase (NAD) (EC 1.1.1.8, 1.1.1.94), encoded by g.2243.peg.536 or g.2243.peg.536.
- Dihydroxyacetone phosphate + H2O → glycerone + phosphate in the cytosol. Alkaline Phosphatase (EC 3.1.3, 3.1.3.1, 3.1.3.2), encoded by g.2243.peg.552.
- Glycerol 3-phosphate + NADP+ ⇌ Dihydroxyacetone phosphate + H+ + NADPH in the cytosol. glycerol-3-phosphate dehydrogenase (NADP) (EC 1.1.1.94), encoded by g.2243.peg.536 or g.2243.peg.536.
- sn-Glycero-3-phosphoethanolamine + H2O → Ethanolamine + Glycerol 3-phosphate + H+ in the cytosol. Glycerophosphodiester phosphodiesterase (Glycerophosphoethanolamine) (EC 3.1.4.2, 3.1.4.46), encoded by g.2243.peg.2393.
- Glycerophosphoglycerol + H2O → Glycerol 3-phosphate + Glycerol + H+ in the cytosol. Glycerophosphodiester phosphodiesterase (Glycerophosphoglycerol) (EC 3.1.4.46), encoded by g.2243.peg.2393.
- 1,2-Dianteisopentadecanoyl-sn-glycerol + ATP → ADP + H+ + 1,2-dianteisopentadecanoyl-sn-glycerol 3-phosphate (12-methyl-tetradecanoyl, anteiso-C15) in the cytosol. anteisopentadecanoyl-Diacylglycerol kinase, encoded by g.2243.peg.1007.
- 1,2-Diisohexadecanoyl-sn-glycerol + ATP → ADP + H+ + 1,2-diisohexadecanoyl-sn-glycerol 3-phosphate (14-methyl-pentadecanoyl, iso-C16) in the cytosol. isohexadecanoyl-Diacylglycerol kinase, encoded by g.2243.peg.1007.
- 1,2-Diisopentadecanoyl-sn-glycerol + ATP → ADP + H+ + 1,2-diisopentadecanoyl-sn-glycerol 3-phosphate (13-methyl-tetradecanoyl, iso-C15) in the cytosol. isopentadecanoyl-Diacylglycerol kinase, encoded by g.2243.peg.1007.
- 1,2-Diisotetradecanoyl-sn-glycerol + ATP → ADP + H+ + 1,2-diisotetradecanoyl-sn-glycerol 3-phosphate (12-methyl-tridecanoyl, iso-C14) in the cytosol. isotetradecanoyl-Diacylglycerol kinase, encoded by g.2243.peg.1007.
- CTP + O-phosphonatoethanaminium(1-) + H+ → CDP-ethanolamine(1-) + Diphosphate in the cytosol. Phosphoethanolamine Cytidyltransferase (EC 2.7.7.14), encoded by g.2243.peg.2655.

Genes: g.2243.peg.2108, g.2243.peg.131, g.2243.peg.552, g.2243.peg.1678, g.2243.peg.1007, g.2243.peg.1239, g.2243.peg.331, g.2243.peg.536, g.2243.peg.2393, g.2243.peg.2655, g.2243.peg.164, g.2243.peg.1947, g.2243.peg.2608

Subsystem: Glycerophospholipid metabolism